A KEGG organism pathway
Organism: Picosynechococcus sp. PCC 11901 (Prokaryotes > Bacteria > Cyanobacteriota > Picosynechococcus)
Derived from the reference map by orthology, which does not show that the pathway is active here.
Only part of this genome's gene assignments is listed here.

## Reactions
* Acetyl-CoA => Malonyl-CoA. ATP + Acetyl-CoA + HCO3- <=> ADP + Orthophosphate + Malonyl-CoA (R00742, EC 6.4.1.2). Catalysed by acetyl-CoA carboxylase, biotin carboxylase subunit: accC (FEK30_14890); acetyl-CoA carboxylase carboxyl transferase subunit beta: accD (FEK30_04310); acetyl-CoA carboxylase biotin carboxyl carrier protein: accB (FEK30_04280).
* Acetyl-CoA => Pyruvate. 2 Reduced ferredoxin + Acetyl-CoA + CO2 + 2 H+ <=> 2 Oxidized ferredoxin + Pyruvate + CoA (R01196, EC 1.2.7.1). Catalysed by pyruvate-ferredoxin/flavodoxin oxidoreductase: nifJ (FEK30_11430).
* Acetyl-CoA => Pyruvate. Pyruvate + CoA + Oxidized flavodoxin <=> Acetyl-CoA + CO2 + Reduced flavodoxin (R10866, EC 1.2.8.1). Catalysed by pyruvate-ferredoxin/flavodoxin oxidoreductase: nifJ.
* Pyruvate => Phosphoenolpyruvate. ATP + Pyruvate + H2O <=> AMP + Phosphoenolpyruvate + Orthophosphate (R00199, EC 2.7.9.2). Catalysed by pyruvate, water dikinase: ppsA (FEK30_05320).
* Oxaloacetate => (S)-Malate. (S)-Malate + NAD+ <=> Oxaloacetate + NADH + H+ (R00342, EC 1.1.1.37). Catalysed by malate dehydrogenase: mdh (FEK30_14735).
* Isocitrate => cis-Aconitate. Isocitrate <=> cis-Aconitate + H2O (R01900, EC 4.2.1.3). Catalysed by aconitate hydratase 2 / 2-methylisocitrate dehydratase: acnB (FEK30_12760).
* cis-Aconitate => Citrate. Citrate <=> cis-Aconitate + H2O (R01325, EC 4.2.1.3). Catalysed by aconitate hydratase 2 / 2-methylisocitrate dehydratase: acnB.
* 10-Formyltetrahydrofolate => 5,10-Methenyltetrahydrofolate. 5,10-Methenyltetrahydrofolate + H2O <=> 10-Formyltetrahydrofolate + H+ (R01655, EC 3.5.4.9). Catalysed by methylenetetrahydrofolate dehydrogenase (NADP+) / methenyltetrahydrofolate cyclohydrolase: folD (FEK30_08555).
* 5,10-Methenyltetrahydrofolate => 5,10-Methylenetetrahydrofolate. 5,10-Methylenetetrahydrofolate + NADP+ <=> 5,10-Methenyltetrahydrofolate + NADPH (R01220, EC 1.5.1.5). Catalysed by methylenetetrahydrofolate dehydrogenase (NADP+) / methenyltetrahydrofolate cyclohydrolase: folD.
* Acetate => Acetyl-CoA. ATP + Acetate + CoA <=> AMP + Diphosphate + Acetyl-CoA (R00235, EC 6.2.1.1). Catalysed by acetyl-CoA synthetase: acs (FEK30_13635).

This pathway is Carbon fixation pathways in prokaryotes - Picosynechococcus sp. PCC 11901.
KEGG pathway pip00720
Class: Metabolism > Energy metabolism

Carbon fixation is an important pathway for autotrophs living in various environments. Plants and cyanobacteria fix CO2 as organic compounds using solar energy mainly by the reductive pentose phosphate cycle (also called Calvin cycle, Calvin-Benson cycle, or Calvin-Benson-Bassham cycle). There are, at least, five additional carbon fixation pathways known to exist in autotrophic bacteria and archaea, which differ in reducing compounds, energy source, and oxygen sensitivity of enzymes. (i) The reductive citric acid cycle (Arnon-Buchanan cycle) is found in microaerophiles and anaerobes, such as green sulfur bacteria. In one complete turn of this cycle, four molecules of CO2 are fixed by the enzymes that are sensitive to oxygen, resulting in the production of one molecule of oxaloacetate, which is itself an intermediate of the cycle. (ii) The reductive acetyl-CoA pathway (Wood-Ljungdahl pathway) is found in strictly anaerobic bacteria and archaea (Proteobacteria, Planctomycetes, Spirochaetes, and Euryarchaeota), some of which are methane-forming. A bifunctional enzyme, carbon monoxide dehydrogenase/acetyl-CoA synthase, catalyzes the reactions from CO2 to CO and from CO2 to a methyl group, and then to generate acetyl-CoA. (iii) The 3-hydroxypropionate bicycle is found in some green non-sulphur bacteria of the family Chloroflexaceae. In one complete turn of this bicycle, three molecules of bicarbonate are converted into one molecule of pyruvate. In addition, this bicycle provides the secondary benefit of useful intermediates for biosynthesis: acetyl-CoA, glyoxylate, and succinyl-CoA. (iv) The hydroxypropionate-hydroxybutyrate cycle is found in aerobic Crenarchaeota, Acidianus, Metallosphaera, and Sulfolobales. Some of the intermediates and the carboxylation reactions are the same as in the 3-hydroxypropionate bicycle. One complete turn of this cycle generates two molecules of acetyl-CoA, one of which is reutilized in the the cycle and the other is removed for cell material biosynthesis. (v) The dicarboxylate-hydroxybutyrate cycle was named after its intermediates: succinate (a kind of dicarboxylate) and hydroxybutyrate. This cycle has been found only in Ignicoccus hospitals, a strictly anaerobic hyperthermophilic archaea. Recent genome study suggests that this cycle may exist in Desulfurococcales (to which Ignicoccus belongs) and Thermoproteales (a taxon close to the origin of archaea). The first half of the cycle, from acetyl-CoA to succinate-CoA, corresponds to the reductive citric acid cycle and the latter half of the cycle, from succinate-CoA to two molecules of acetyl-CoA, corresponds to the hydroxypropionate-hydroxybutyrate cycle.
